Pantothenate and CoA biosynthesis in Gardnerella vaginalis
Subsystem of 2702.489 (emmamglass/bacterialvaginosis_interactions), a genome-scale metabolic model of Gardnerella vaginalis. It holds 11 reactions and 7 genes.
The model file names no subsystems; reactions are grouped by the subsystem or pathway that their identifiers have in BiGG, VMH, KEGG or MetaCyc, so a group may be only a fragment of its pathway.
The model names genes by KEGG entries, such as gvg:HMPREF0421_21225. These are probably homologs, not this organism's own genes.

- apo-ACP + CoA <-> ACP + Adenosine 3-5-bisphosphate in the cytosol. CoA:apo-[acyl-carrier-protein] pantetheinephosphotransferase (EC 2.7.8.-, 2.7.8.7), encoded by gvg:HMPREF0421_21225.
- Pantetheine + ATP <-> Phosphopantetheine + ADP + H+ in the cytosol. ATP:pantothenate 4'-phosphotransferase (EC 2.7.1.33, 2.7.1.34), encoded by gvh:HMPREF9231_0649.
- Phosphopantetheine + ATP -> Dephospho-CoA + PPi in the cytosol. Pantetheine-Phosphate Adenylyltransferase (EC 2.7.7.3), encoded by gvh:HMPREF9231_0402.
- ATP + Dephospho-CoA -> CoA + ADP + H+ in the cytosol. Dephospho-Coa Kinase (EC 2.7.1.24), encoded by gvh:HMPREF9231_0594 or gvg:HMPREF0421_20978.
- N-Pantothenoylcysteine + ATP <-> (R)-4'-Phosphopantothenoyl-L-cysteine + ADP + H+ in the cytosol. ATP:pantothenate 4'-phosphotransferase (EC 2.7.1.33), encoded by gvh:HMPREF9231_0649.
- 2 Pyruvate + H+ -> ALCTT + CO2 in the cytosol. Acetolactate Synthase (EC 2.2.1.6), encoded by gvg:HMPREF0421_20896.
- H2O + Pantetheine <-> Cysteamine + PAN in the cytosol. (R)-pantetheine amidohydrolase (EC 3.5.1.92), no gene assigned.
- PAN + ATP <-> 4-phosphopantothenate + ADP + H+ in the cytosol. ATP:pantothenate 4'-phosphotransferase (EC 2.7.1.33), encoded by gvh:HMPREF9231_0649.
- H2O + PAN <-> beta-Alanine + Pantoate in the cytosol. Pantothenate amidohydrolase (EC 3.5.1.22), no gene assigned.
- Pantoate + NADP <-> 2-Dehydropantoate + NADPH + H+ in the cytosol. (R)-Pantoate:NADP+ 2-oxidoreductase (EC 1.1.1.169), encoded by gvh:HMPREF9231_0081.
- H2O + 3-Methyl-2-oxobutanoate + 5-10-Methylenetetrahydrofolate <-> Tetrahydrofolate + 2-Dehydropantoate in the cytosol. 5,10-Methylenetetrahydrofolate:3-Methyl-2-Oxobutanoate Hydroxymethyltransferase (EC 2.1.2.11), no gene assigned.

Genes: gvh:HMPREF9231_0402, gvh:HMPREF9231_0594, gvg:HMPREF0421_20978, gvg:HMPREF0421_21225, gvh:HMPREF9231_0649, gvh:HMPREF9231_0081, gvg:HMPREF0421_20896